# Pyruvate metabolism - Capnocytophaga sp. H2931
KEGG pathway capq00620
Organism: Capnocytophaga sp. H2931 (Prokaryotes > Bacteria > Bacteroidota > Capnocytophaga)
Genes are placed on KEGG's reference pathway by orthology. The organism may not use every step.
Class: Metabolism > Carbohydrate metabolism

Pyruvate oxidation, pyruvate => acetyl-CoA (module M00307, complete in this genome):
1) Pyruvate + Thiamin diphosphate => 2-(alpha-Hydroxyethyl)thiamine diphosphate. Pyruvate + Thiamin diphosphate <=> 2-(alpha-Hydroxyethyl)thiamine diphosphate + CO2 (R00014, EC 1.2.4.1). Catalysed by pyruvate dehydrogenase E1 component subunit alpha: pdhA (CGC52_10225); pyruvate dehydrogenase E1 component subunit beta: CGC52_08265.
2) 2-(alpha-Hydroxyethyl)thiamine diphosphate + Enzyme N6-(lipoyl)lysine <=> [Dihydrolipoyllysine-residue acetyltransferase] S-acetyldihydrolipoyllysine + Thiamin diphosphate (R03270, EC 1.2.4.1). Catalysed by pyruvate dehydrogenase E1 component subunit alpha: pdhA; pyruvate dehydrogenase E1 component subunit beta: CGC52_08265.
3) [Dihydrolipoyllysine-residue acetyltransferase] S-acetyldihydrolipoyllysine <=> Acetyl-CoA + Enzyme N6-(dihydrolipoyl)lysine. Acetyl-CoA + Enzyme N6-(dihydrolipoyl)lysine <=> CoA + [Dihydrolipoyllysine-residue acetyltransferase] S-acetyldihydrolipoyllysine (R02569, EC 2.3.1.12). Catalysed by pyruvate dehydrogenase E2 component (dihydrolipoyllysine-residue acetyltransferase): CGC52_10220.
- Alternative to steps 1-3: Pyruvate => Acetyl-CoA. Pyruvate + CoA + NAD+ <=> Acetyl-CoA + CO2 + NADH + H+ (R00209, EC 1.2.1.104). Catalysed by pyruvate dehydrogenase E1 component subunit alpha: pdhA; pyruvate dehydrogenase E1 component subunit beta: CGC52_08265; dihydrolipoyl dehydrogenase: lpdA (CGC52_01575), lpdA (CGC52_02375); pyruvate dehydrogenase E2 component (dihydrolipoyllysine-residue acetyltransferase): CGC52_10220.
4) Enzyme N6-(dihydrolipoyl)lysine <=> Enzyme N6-(lipoyl)lysine. Enzyme N6-(dihydrolipoyl)lysine + NAD+ <=> Enzyme N6-(lipoyl)lysine + NADH + H+ (R07618, EC 1.8.1.4). Catalysed by dihydrolipoyl dehydrogenase: lpdA.

Phosphate acetyltransferase-acetate kinase pathway, acetyl-CoA => acetate (module M00579, complete in this genome):
1) Acetyl-CoA <=> Acetyl phosphate. Acetyl-CoA + Orthophosphate <=> CoA + Acetyl phosphate (R00230, EC 2.3.1.8). Catalysed by phosphate acetyltransferase: CGC52_10800.
2) Acetyl phosphate <=> Acetate. ATP + Acetate <=> ADP + Acetyl phosphate (R00315, EC 2.7.2.1). Catalysed by acetate kinase: CGC52_10805.

CAM (Crassulacean acid metabolism), dark (module M00168, complete in this genome):
1) Phosphoenolpyruvate + CO2 => Oxaloacetate. Orthophosphate + Oxaloacetate <=> H2O + Phosphoenolpyruvate + CO2 (R00345, EC 4.1.1.31). Catalysed by phosphoenolpyruvate carboxylase: CGC52_04395.
2) Oxaloacetate <=> (S)-Malate. (S)-Malate + NAD+ <=> Oxaloacetate + NADH + H+ (R00342, EC 1.1.1.37). Catalysed by malate dehydrogenase: mdh (CGC52_04375).

Further reactions:
- (S)-Malate <=> Pyruvate + CO2. (S)-Malate + NADP+ <=> Pyruvate + CO2 + NADPH + H+ (R00216, EC 1.1.1.40). Catalysed by malate dehydrogenase (oxaloacetate-decarboxylating)(NADP+): CGC52_07025.
- Phosphoenolpyruvate => Pyruvate. ATP + Pyruvate <=> ADP + Phosphoenolpyruvate (R00200, EC 2.7.1.40). Catalysed by pyruvate kinase: pyk (CGC52_03885).
- Acetyl-CoA + Formate <=> Pyruvate. Acetyl-CoA + Formate <=> CoA + Pyruvate (R00212, EC 2.3.1.54). Catalysed by formate C-acetyltransferase: pflB (CGC52_10950).
- Acetate <=> Acetyl adenylate. ATP + Acetate <=> Diphosphate + Acetyl adenylate (R00316, EC 6.2.1.1). Catalysed by acetyl-CoA synthetase: acs (CGC52_08880).
- Acetyl adenylate <=> Acetyl-CoA. Acetyl adenylate + CoA <=> AMP + Acetyl-CoA (R00236, EC 6.2.1.1). Catalysed by acetyl-CoA synthetase: acs.
- Acetyl-CoA => Malonyl-CoA. ATP + Acetyl-CoA + HCO3- <=> ADP + Orthophosphate + Malonyl-CoA (R00742, EC 6.4.1.2). Catalysed by acetyl-CoA carboxylase, biotin carboxylase subunit: accC (CGC52_02335); acetyl-CoA carboxylase carboxyl transferase subunit alpha: CGC52_09635; acetyl-CoA carboxylase carboxyl transferase subunit beta: CGC52_07630; acetyl-CoA carboxylase biotin carboxyl carrier protein: accB (CGC52_02330).
- Oxaloacetate <=> Phosphoenolpyruvate. ATP + Oxaloacetate <=> ADP + Phosphoenolpyruvate + CO2 (R00341, EC 4.1.1.49). Catalysed by phosphoenolpyruvate carboxykinase (ATP): pckA (CGC52_10140).
- Phosphoenolpyruvate => Pyruvate. Nucleoside triphosphate + Pyruvate <=> NDP + Phosphoenolpyruvate (R02320, EC 2.7.1.40). Catalysed by pyruvate kinase: pyk.
- (S)-Malate <=> Fumarate. (S)-Malate <=> Fumarate + H2O (R01082, EC 4.2.1.2). Catalysed by fumarate hydratase, class II: fumC (CGC52_00785).
- (R)-S-Lactoylglutathione => (R)-Lactate. (R)-S-Lactoylglutathione + H2O <=> Glutathione + (R)-Lactate (R01736, EC 3.1.2.6). Catalysed by hydroxyacylglutathione hydrolase: CGC52_04420.
- (R)-S-Lactoylglutathione <=> Methylglyoxal. (R)-S-Lactoylglutathione <=> Glutathione + Methylglyoxal (R02530, EC 4.4.1.5). Catalysed by lactoylglutathione lyase: CGC52_08635.

Modules complete in this genome:
- Phosphate acetyltransferase-acetate kinase pathway, acetyl-CoA => acetate (M00579)
- CAM (Crassulacean acid metabolism), dark (M00168)
- Pyruvate oxidation, pyruvate => acetyl-CoA (M00307)
